One subsystem of Male whole body metabolic reconstruction, Harvey. (Digital-Metabolic-Twin-Centre/gpuGEM), a genome-scale metabolic model of Homo sapiens: 47122 reactions and 439 genes (part 20 of 230).
The model file names no subsystems; reactions are grouped by the subsystem or pathway that their identifiers have in BiGG, VMH, KEGG or MetaCyc, so a group may be only a fragment of its pathway.

reaction | equation | compartment | EC | gene rule | PMID
Kidney_ATPS4m | Kidney_adp [mitochondrion] + Kidney_pi [mitochondrion] + 4 Kidney_h [compartment i] → Kidney_h2o [mitochondrion] + 3 Kidney_h [mitochondrion] + Kidney_atp [mitochondrion] | several | - | ((ATP5F1D and ATP5F1A and ATP5F1B and ATP5F1C and ATP5F1E) or (ATP5F1A and ATP5F1D and ATP5F1E and ATP5F1B and ATP5F1C) or (ATP5F1D and ATP5F1C and ATP5F1A and ATP5F1E and ATP5F1B) or (ATP5F1A and ATP5F1D and ATP5F1B and ATP5F1C and ATP5F1E) or (ATP5F1D and ATP5F1A and ATP5F1E and ATP5F1B and ATP5F1C) or (ATP5F1D and ATP5F1A and ATP5F1B and ATP5F1C and ATP5F1E) or (ATP5F1D and ATP5F1A and ATP5F1E and ATP5F1B and ATP5F1C) or (ATP5F1D and ATP5F1A and ATP5F1C and ATP5F1B and ATP5F1E) or (ATP5F1A and ATP5F1C and ATP5F1D and ATP5F1B and ATP5F1E) or (ATP5F1D and ATP5F1A and ATP5F1B and ATP5F1C and ATP5F1E) or (ATP5F1D and ATP5F1E and ATP5F1B and ATP5F1C and ATP5F1A) or (ATP5F1D and ATP5F1B and ATP5F1C and ATP5F1A and ATP5F1E) or (ATP5F1D and ATP5F1C and ATP5F1B and ATP5F1A and ATP5F1E) or (ATP5F1C and ATP5F1D and ATP5F1E and ATP5F1B and ATP5F1A) or (ATP5F1D and ATP5F1A and ATP5F1C and ATP5F1E and ATP5F1B) or (ATP5F1D and ATP5F1A and ATP5F1E and ATP5F1B and ATP5F1C) or (ATP5F1D and ATP5F1C and ATP5F1A and ATP5F1B and ATP5F1E) or (ATP5F1D and ATP5F1B and ATP5F1C and ATP5F1A and ATP5F1E) or (ATP5F1C and ATP5F1D and ATP5F1B and ATP5F1A and ATP5F1E) or (ATP5F1D and ATP5F1E and ATP5F1B and ATP5F1C and ATP5F1A) or (ATP5F1C and ATP5F1D and ATP5F1A and ATP5F1B and ATP5F1E) or (ATP5F1D and ATP5F1C and ATP5F1E and ATP5F1B and ATP5F1A) or (ATP5F1A and ATP5F1C and ATP5F1D and ATP5F1E and ATP5F1B) or (ATP5F1C and ATP5F1D and ATP5F1A and ATP5F1E and ATP5F1B)) and ((ATP5MG and NSF and ATP5PD and ATP5MF and ATP5PF and ATP5MC1 and ATP5ME and ATP5PB) or (ATP5MC3 and NSF and ATP5PB and ATP5PD and ATP5ME and ATP5MG and ATP5MF and ATP5PF) or (NSF and ATP5PB and ATP5PD and ATP5ME and ATP5MG and ATP5MC2 and ATP5MF and ATP5PF) or (ATP5MG and NSF and ATP5PD and ATP5PF and ATP5MF and ATP5MC3 and ATP5ME and ATP5PB) or (NSF and ATP5PB and ATP5PD and ATP5MC1 and ATP5ME and ATP5MG and ATP5MF and ATP5PF) or (ATP5MC3 and NSF and ATP5MF and ATP5PB and ATP5PD and ATP5ME and ATP5MG and ATP5PF) or (ATP5MG and NSF and ATP5PD and ATP5MF and ATP5PF and ATP5PB and ATP5MC3 and ATP5ME) or (ATP5MC3 and ATP5MG and NSF and ATP5PD and ATP5PB and ATP5MF and ATP5PF and ATP5ME) or (ATP5MG and NSF and ATP5PD and ATP5PB and ATP5PF and ATP5MF and ATP5MC3 and ATP5ME) or (NSF and ATP5MF and ATP5PD and ATP5PF and ATP5MC1 and ATP5ME and ATP5PB and ATP5MG) or (ATP5MG and ATP5MC2 and NSF and ATP5PD and ATP5PF and ATP5MF and ATP5ME and ATP5PB) or (ATP5MG and NSF and ATP5PD and ATP5MF and ATP5PB and ATP5PF and ATP5MC3 and ATP5ME) or (ATP5MG and NSF and ATP5MC1 and ATP5MF and ATP5PB and ATP5PD and ATP5PF and ATP5ME) or (ATP5MG and NSF and ATP5PD and ATP5MF and ATP5MC3 and ATP5PF and ATP5ME and ATP5PB) or (NSF and ATP5PD and ATP5ME and ATP5PB and ATP5MG and ATP5MF and ATP5PF and ATP5MC3) or (NSF and ATP5MF and ATP5PB and ATP5PD and ATP5MC1 and ATP5ME and ATP5MG and ATP5PF) or (ATP5MG and NSF and ATP5MC1 and ATP5PD and ATP5MF and ATP5PF and ATP5ME and ATP5PB) or (NSF and ATP5PD and ATP5ME and ATP5PB and ATP5MG and ATP5PF and ATP5MC3 and ATP5MF) or (NSF and ATP5MF and ATP5PD and ATP5ME and ATP5PB and ATP5MG and ATP5MC3 and ATP5PF) or (ATP5MG and ATP5MC2 and NSF and ATP5PD and ATP5MF and ATP5PB and ATP5PF and ATP5ME) or (NSF and ATP5PD and ATP5PF and ATP5ME and ATP5PB and ATP5MG and ATP5MC3 and ATP5MF) or (NSF and ATP5PF and ATP5PB and ATP5PD and ATP5ME and ATP5MG and ATP5MC2 and ATP5MF) or (ATP5MG and ATP5MC2 and NSF and ATP5PD and ATP5MF and ATP5PF and ATP5ME and ATP5PB) or (ATP5MC3 and NSF and ATP5PB and ATP5PD and ATP5ME and ATP5MG and ATP5MF and ATP5PF) or (ATP5MG and NSF and ATP5PD and ATP5PB and ATP5PF and ATP5MF and ATP5MC3 and ATP5ME) or (NSF and ATP5MF and ATP5PB and ATP5PD and ATP5ME and ATP5MG and ATP5MC2 and ATP5PF) or (NSF and ATP5PD and ATP5MC1 and ATP5ME and ATP5PB and ATP5MG and ATP5MF and ATP5PF) or (ATP5MC3 and ATP5MG and NSF and ATP5PD and ATP5MF and ATP5PB and ATP5PF and ATP5ME) or (ATP5MG and NSF and ATP5MC1 and ATP5MF and ATP5PD and ATP5PF and ATP5ME and ATP5PB) or (NSF and ATP5PB and ATP5PF and ATP5PD and ATP5MC1 and ATP5ME and ATP5MG and ATP5MF) or (NSF and ATP5MF and ATP5PB and ATP5PD and ATP5ME and ATP5MC3 and ATP5MG and ATP5PF) or (ATP5MG and ATP5MC2 and NSF and ATP5PD and ATP5MF and ATP5PB and ATP5PF and ATP5ME) or (ATP5MG and NSF and ATP5MC1 and ATP5PB and ATP5PD and ATP5MF and ATP5PF and ATP5ME) or (ATP5MG and NSF and ATP5PD and ATP5MC2 and ATP5PB and ATP5PF and ATP5MF and ATP5ME) or (ATP5MG and NSF and ATP5MC1 and ATP5PD and ATP5MF and ATP5PF and ATP5ME and ATP5PB) or (NSF and ATP5PD and ATP5ME and ATP5MC3 and ATP5PB and ATP5MG and ATP5MF and ATP5PF) or (ATP5MC2 and NSF and ATP5MF and ATP5PB and ATP5PD and ATP5ME and ATP5MG and ATP5PF) or (NSF and ATP5MF and ATP5PB and ATP5PD and ATP5ME and ATP5MG and ATP5MC3 and ATP5PF) or (ATP5MC3 and ATP5MG and NSF and ATP5PD and ATP5MF and ATP5PF and ATP5PB and ATP5ME) or (NSF and ATP5PB and ATP5PD and ATP5PF and ATP5ME and ATP5MG and ATP5MC3 and ATP5MF) or (ATP5MG and NSF and ATP5PD and ATP5PF and ATP5PB and ATP5MF and ATP5MC3 and ATP5ME) or (NSF and ATP5PB and ATP5PF and ATP5PD and ATP5ME and ATP5MC3 and ATP5MG and ATP5MF) or (NSF and ATP5PB and ATP5PD and ATP5ME and ATP5MC3 and ATP5MG and ATP5MF and ATP5PF) or (NSF and ATP5PF and ATP5PD and ATP5MC1 and ATP5ME and ATP5PB and ATP5MG and ATP5MF) or (ATP5MG and NSF and ATP5MC1 and ATP5PD and ATP5PB and ATP5PF and ATP5MF and ATP5ME) or (ATP5MG and NSF and ATP5PD and ATP5PB and ATP5PF and ATP5MF and ATP5MC1 and ATP5ME) or (ATP5MC3 and NSF and ATP5PB and ATP5PD and ATP5ME and ATP5MG and ATP5MF and ATP5PF) or (ATP5MG and NSF and ATP5PD and ATP5MF and ATP5PF and ATP5MC1 and ATP5ME and ATP5PB) or (ATP5MG and NSF and ATP5MC1 and ATP5PD and ATP5MF and ATP5PF and ATP5PB and ATP5ME) or (ATP5MG and NSF and ATP5PD and ATP5MF and ATP5PF and ATP5ME and ATP5MC3 and ATP5PB) or (ATP5MG and ATP5MC2 and NSF and ATP5PD and ATP5PB and ATP5PF and ATP5MF and ATP5ME) or (ATP5MG and ATP5MC2 and NSF and ATP5PD and ATP5PF and ATP5MF and ATP5PB and ATP5ME) or (ATP5MG and NSF and ATP5MC1 and ATP5PF and ATP5PB and ATP5PD and ATP5MF and ATP5ME) or (ATP5MG and NSF and ATP5MC1 and ATP5PD and ATP5PB and ATP5PF and ATP5MF and ATP5ME) or (ATP5MG and NSF and ATP5PD and ATP5MF and ATP5MC2 and ATP5PB and ATP5PF and ATP5ME) or (NSF and ATP5PB and ATP5PD and ATP5ME and ATP5MG and ATP5MF and ATP5PF and ATP5MC3) or (ATP5MG and NSF and ATP5MC1 and ATP5MF and ATP5PB and ATP5PD and ATP5PF and ATP5ME) or (ATP5MG and NSF and ATP5PD and ATP5PB and ATP5PF and ATP5MF and ATP5ME and ATP5MC3) or (ATP5MG and NSF and ATP5PD and ATP5MF and ATP5PF and ATP5PB and ATP5MC1 and ATP5ME) or (NSF and ATP5PB and ATP5PD and ATP5PF and ATP5ME and ATP5MG and ATP5MC2 and ATP5MF) or (ATP5MC3 and NSF and ATP5PB and ATP5PD and ATP5ME and ATP5MG and ATP5PF and ATP5MF) or (NSF and ATP5PD and ATP5ME and ATP5PB and ATP5MG and ATP5MC2 and ATP5MF and ATP5PF) or (ATP5MG and ATP5MC2 and NSF and ATP5PD and ATP5MF and ATP5PB and ATP5PF and ATP5ME) or (ATP5MC2 and NSF and ATP5MF and ATP5PD and ATP5ME and ATP5PB and ATP5MG and ATP5PF) or (ATP5MG and NSF and ATP5PD and ATP5MF and ATP5MC2 and ATP5PB and ATP5PF and ATP5ME) or (ATP5MG and NSF and ATP5PD and ATP5PB and ATP5MF and ATP5PF and ATP5MC1 and ATP5ME) or (ATP5MC3 and ATP5MG and NSF and ATP5PD and ATP5PB and ATP5MF and ATP5PF and ATP5ME) or (NSF and ATP5PF and ATP5PB and ATP5PD and ATP5ME and ATP5MG and ATP5MF and ATP5MC3) or (ATP5MC3 and NSF and ATP5PD and ATP5ME and ATP5PB and ATP5MG and ATP5MF and ATP5PF) or (ATP5MC2 and NSF and ATP5PB and ATP5PD and ATP5ME and ATP5MG and ATP5PF and ATP5MF) or (ATP5MG and NSF and ATP5PD and ATP5MF and ATP5PB and ATP5PF and ATP5MC1 and ATP5ME) or (NSF and ATP5PD and ATP5MC1 and ATP5ME and ATP5PB and ATP5MG and ATP5PF and ATP5MF) or (ATP5MC3 and NSF and ATP5MF and ATP5PB and ATP5PD and ATP5ME and ATP5MG and ATP5PF) or (ATP5MC2 and NSF and ATP5PB and ATP5PD and ATP5ME and ATP5MG and ATP5MF and ATP5PF) or (NSF and ATP5PB and ATP5PD and ATP5ME and ATP5MG and ATP5MF and ATP5PF and ATP5MC3) or (ATP5MG and NSF and ATP5PD and ATP5MF and ATP5PB and ATP5PF and ATP5ME and ATP5MC3) or (ATP5MC3 and NSF and ATP5PF and ATP5PD and ATP5ME and ATP5PB and ATP5MG and ATP5MF) or (ATP5MG and NSF and ATP5PD and ATP5PB and ATP5MF and ATP5PF and ATP5MC1 and ATP5ME) or (ATP5MG and NSF and ATP5PD and ATP5PF and ATP5MF and ATP5MC2 and ATP5PB and ATP5ME) or (ATP5MG and NSF and ATP5MC1 and ATP5PD and ATP5MF and ATP5PF and ATP5ME and ATP5PB) or (NSF and ATP5PB and ATP5PD and ATP5ME and ATP5MG and ATP5MC2 and ATP5MF and ATP5PF) or (NSF and ATP5MF and ATP5PF and ATP5PB and ATP5PD and ATP5MC1 and ATP5ME and ATP5MG) or (NSF and ATP5PF and ATP5PD and ATP5ME and ATP5PB and ATP5MG and ATP5MF and ATP5MC3) or (ATP5MC3 and NSF and ATP5MF and ATP5PB and ATP5PD and ATP5ME and ATP5MG and ATP5PF) or (ATP5MG and ATP5MC2 and NSF and ATP5PD and ATP5PF and ATP5MF and ATP5ME and ATP5PB) or (NSF and ATP5MF and ATP5PD and ATP5ME and ATP5PB and ATP5MG and ATP5PF and ATP5MC3) or (ATP5MG and NSF and ATP5PD and ATP5MF and ATP5PB and ATP5PF and ATP5MC3 and ATP5ME) or (ATP5MG and NSF and ATP5PD and ATP5MF and ATP5PB and ATP5PF and ATP5MC1 and ATP5ME) or (ATP5MG and ATP5MC2 and NSF and ATP5PD and ATP5PB and ATP5MF and ATP5PF and ATP5ME) or (ATP5MC3 and ATP5MG and NSF and ATP5PD and ATP5MF and ATP5PB and ATP5PF and ATP5ME) or (ATP5MG and NSF and ATP5PD and ATP5PF and ATP5MF and ATP5ME and ATP5MC3 and ATP5PB) or (ATP5MC2 and NSF and ATP5PD and ATP5PF and ATP5ME and ATP5PB and ATP5MG and ATP5MF) or (ATP5MC2 and NSF and ATP5MF and ATP5PB and ATP5PF and ATP5PD and ATP5ME and ATP5MG) or (ATP5MC3 and NSF and ATP5PD and ATP5ME and ATP5PB and ATP5MG and ATP5PF and ATP5MF) or (NSF and ATP5PF and ATP5PB and ATP5PD and ATP5ME and ATP5MC3 and ATP5MG and ATP5MF) or (NSF and ATP5PF and ATP5PD and ATP5ME and ATP5MC3 and ATP5PB and ATP5MG and ATP5MF) or (ATP5MG and NSF and ATP5PD and ATP5MF and ATP5MC3 and ATP5PF and ATP5ME and ATP5PB) or (ATP5MG and NSF and ATP5MC1 and ATP5PF and ATP5PD and ATP5MF and ATP5ME and ATP5PB) or (ATP5MG and NSF and ATP5PD and ATP5PB and ATP5MF and ATP5MC1 and ATP5PF and ATP5ME) or (ATP5MG and NSF and ATP5PD and ATP5PF and ATP5MF and ATP5ME and ATP5MC3 and ATP5PB) or (ATP5MC3 and ATP5MG and NSF and ATP5PD and ATP5MF and ATP5PB and ATP5PF and ATP5ME) or (ATP5MG and NSF and ATP5MC1 and ATP5PB and ATP5PD and ATP5MF and ATP5PF and ATP5ME) or (ATP5MG and NSF and ATP5PD and ATP5MF and ATP5PB and ATP5MC1 and ATP5PF and ATP5ME) or (NSF and ATP5MF and ATP5PD and ATP5ME and ATP5PB and ATP5MG and ATP5PF and ATP5MC3) or (NSF and ATP5PB and ATP5PD and ATP5ME and ATP5MG and ATP5MC3 and ATP5MF and ATP5PF) or (ATP5MG and ATP5MC2 and NSF and ATP5PD and ATP5MF and ATP5PF and ATP5ME and ATP5PB) or (ATP5MG and NSF and ATP5PD and ATP5PB and ATP5PF and ATP5MF and ATP5ME and ATP5MC3) or (ATP5MC3 and NSF and ATP5MF and ATP5PF and ATP5PD and ATP5ME and ATP5PB and ATP5MG) or (NSF and ATP5PB and ATP5PF and ATP5PD and ATP5ME and ATP5MG and ATP5MC3 and ATP5MF) or (ATP5MG and NSF and ATP5PD and ATP5MF and ATP5PF and ATP5MC3 and ATP5ME and ATP5PB) or (ATP5MC3 and ATP5MG and NSF and ATP5PD and ATP5PB and ATP5MF and ATP5PF and ATP5ME) or (ATP5MG and NSF and ATP5MC1 and ATP5PD and ATP5PF and ATP5MF and ATP5ME and ATP5PB) or (NSF and ATP5MF and ATP5PB and ATP5PD and ATP5ME and ATP5MG and ATP5MC3 and ATP5PF) or (ATP5MG and NSF and ATP5PD and ATP5PB and ATP5MF and ATP5MC3 and ATP5PF and ATP5ME) or (ATP5MG and NSF and ATP5PD and ATP5MF and ATP5PF and ATP5MC3 and ATP5ME and ATP5PB) or (ATP5MG and NSF and ATP5MC1 and ATP5PF and ATP5MF and ATP5PD and ATP5ME and ATP5PB) or (ATP5MC2 and NSF and ATP5PB and ATP5PD and ATP5ME and ATP5MG and ATP5MF and ATP5PF) or (ATP5MG and ATP5MC2 and NSF and ATP5PD and ATP5MF and ATP5PB and ATP5PF and ATP5ME) or (NSF and ATP5PB and ATP5PD and ATP5ME and ATP5MG and ATP5MC2 and ATP5MF and ATP5PF) or (NSF and ATP5PB and ATP5PD and ATP5ME and ATP5MC3 and ATP5MG and ATP5PF and ATP5MF) or (ATP5MG and NSF and ATP5PD and ATP5MF and ATP5PF and ATP5MC1 and ATP5ME and ATP5PB) or (ATP5MG and NSF and ATP5PD and ATP5MF and ATP5PF and ATP5ME and ATP5MC3 and ATP5PB) or (ATP5MG and NSF and ATP5PD and ATP5MF and ATP5MC2 and ATP5PB and ATP5PF and ATP5ME) or (NSF and ATP5PB and ATP5PD and ATP5ME and ATP5MC3 and ATP5MG and ATP5MF and ATP5PF) or (ATP5MG and NSF and ATP5PD and ATP5PB and ATP5PF and ATP5MF and ATP5ME and ATP5MC3) or (ATP5MG and NSF and ATP5MC1 and ATP5PD and ATP5MF and ATP5PB and ATP5PF and ATP5ME) or (ATP5MG and NSF and ATP5PD and ATP5MF and ATP5PF and ATP5ME and ATP5MC3 and ATP5PB) or (ATP5MG and NSF and ATP5PD and ATP5MF and ATP5PB and ATP5MC2 and ATP5PF and ATP5ME) or (NSF and ATP5PD and ATP5MC1 and ATP5ME and ATP5PB and ATP5MG and ATP5MF and ATP5PF) or (ATP5MG and ATP5MC2 and NSF and ATP5PD and ATP5PB and ATP5MF and ATP5PF and ATP5ME) or (ATP5MC3 and NSF and ATP5PB and ATP5PD and ATP5PF and ATP5ME and ATP5MG and ATP5MF) or (NSF and ATP5MF and ATP5PB and ATP5PD and ATP5ME and ATP5MC3 and ATP5MG and ATP5PF) or (NSF and ATP5PD and ATP5MC1 and ATP5ME and ATP5PB and ATP5MG and ATP5MF and ATP5PF) or (NSF and ATP5MF and ATP5PB and ATP5PD and ATP5MC1 and ATP5ME and ATP5MG and ATP5PF) or (ATP5MG and NSF and ATP5MC1 and ATP5PD and ATP5MF and ATP5PB and ATP5PF and ATP5ME) or (ATP5MG and NSF and ATP5MC1 and ATP5PD and ATP5PB and ATP5PF and ATP5MF and ATP5ME) or (ATP5MC3 and NSF and ATP5MF and ATP5PF and ATP5PB and ATP5PD and ATP5ME and ATP5MG) or (ATP5MG and NSF and ATP5PD and ATP5MF and ATP5PF and ATP5ME and ATP5MC3 and ATP5PB) or (ATP5MG and NSF and ATP5MC1 and ATP5PD and ATP5PB and ATP5MF and ATP5PF and ATP5ME) or (ATP5MG and NSF and ATP5PD and ATP5PB and ATP5MF and ATP5PF and ATP5MC1 and ATP5ME) or (ATP5MC3 and ATP5MG and NSF and ATP5PD and ATP5MF and ATP5PB and ATP5PF and ATP5ME) or (ATP5MG and NSF and ATP5PD and ATP5PB and ATP5MF and ATP5PF and ATP5ME and ATP5MC3) or (NSF and ATP5PB and ATP5PF and ATP5PD and ATP5ME and ATP5MG and ATP5MC2 and ATP5MF) or (ATP5MC3 and NSF and ATP5PB and ATP5PD and ATP5PF and ATP5ME and ATP5MG and ATP5MF) or (ATP5MC2 and NSF and ATP5MF and ATP5PF and ATP5PB and ATP5PD and ATP5ME and ATP5MG) or (ATP5MG and ATP5MC2 and NSF and ATP5PD and ATP5PF and ATP5MF and ATP5ME and ATP5PB) or (NSF and ATP5MF and ATP5PB and ATP5PD and ATP5ME and ATP5MC3 and ATP5MG and ATP5PF) or (ATP5MG and NSF and ATP5PD and ATP5PB and ATP5MF and ATP5PF and ATP5MC1 and ATP5ME) or (ATP5MC2 and NSF and ATP5PB and ATP5PD and ATP5ME and ATP5MG and ATP5PF and ATP5MF) or (ATP5MG and NSF and ATP5PD and ATP5MF and ATP5PB and ATP5PF and ATP5MC1 and ATP5ME) or (ATP5MG and NSF and ATP5MC1 and ATP5PD and ATP5MF and ATP5PB and ATP5PF and ATP5ME) or (ATP5MG and NSF and ATP5PD and ATP5MF and ATP5MC2 and ATP5PF and ATP5ME and ATP5PB) or (ATP5MC3 and NSF and ATP5PB and ATP5PD and ATP5ME and ATP5MG and ATP5PF and ATP5MF) or (ATP5MG and NSF and ATP5PD and ATP5MF and ATP5MC2 and ATP5PF and ATP5ME and ATP5PB) or (NSF and ATP5PB and ATP5PD and ATP5MC1 and ATP5ME and ATP5MG and ATP5MF and ATP5PF) or (ATP5MG and NSF and ATP5PD and ATP5MF and ATP5PB and ATP5PF and ATP5ME and ATP5MC3) or (ATP5MG and NSF and ATP5PD and ATP5MF and ATP5MC2 and ATP5PB and ATP5PF and ATP5ME) or (NSF and ATP5PD and ATP5PF and ATP5ME and ATP5PB and ATP5MG and ATP5MC2 and ATP5MF) or (ATP5MG and ATP5MC2 and NSF and ATP5PD and ATP5PB and ATP5PF and ATP5MF and ATP5ME) or (ATP5MG and NSF and ATP5PD and ATP5PB and ATP5PF and ATP5MF and ATP5ME and ATP5MC3) or (ATP5MG and NSF and ATP5PD and ATP5MF and ATP5MC3 and ATP5PF and ATP5ME and ATP5PB) or (ATP5MG and ATP5MC2 and NSF and ATP5PD and ATP5PF and ATP5PB and ATP5MF and ATP5ME) or (NSF and ATP5PB and ATP5PD and ATP5ME and ATP5MG and ATP5PF and ATP5MC3 and ATP5MF) or (ATP5MG and NSF and ATP5PD and ATP5PF and ATP5MF and ATP5PB and ATP5ME and ATP5MC3) or (NSF and ATP5PD and ATP5ME and ATP5PB and ATP5MG and ATP5MC3 and ATP5MF and ATP5PF) or (NSF and ATP5PD and ATP5MC1 and ATP5ME and ATP5PB and ATP5MG and ATP5PF and ATP5MF) or (ATP5MG and NSF and ATP5PD and ATP5PB and ATP5PF and ATP5MF and ATP5ME and ATP5MC3) or (ATP5MG and NSF and ATP5PD and ATP5PB and ATP5MC2 and ATP5PF and ATP5MF and ATP5ME) or (ATP5MC3 and NSF and ATP5PD and ATP5ME and ATP5PB and ATP5MG and ATP5MF and ATP5PF) or (ATP5MG and NSF and ATP5MC1 and ATP5PB and ATP5PD and ATP5PF and ATP5MF and ATP5ME) or (ATP5MC2 and NSF and ATP5PF and ATP5PB and ATP5PD and ATP5ME and ATP5MG and ATP5MF) or (ATP5MG and NSF and ATP5PD and ATP5PF and ATP5MF and ATP5MC3 and ATP5ME and ATP5PB) or (NSF and ATP5PB and ATP5PD and ATP5MC1 and ATP5ME and ATP5MG and ATP5PF and ATP5MF) or (ATP5MC3 and NSF and ATP5MF and ATP5PB and ATP5PF and ATP5PD and ATP5ME and ATP5MG) or (ATP5MG and NSF and ATP5PD and ATP5PB and ATP5PF and ATP5MF and ATP5MC3 and ATP5ME) or (ATP5MG and NSF and ATP5MC1 and ATP5PD and ATP5MF and ATP5PF and ATP5ME and ATP5PB) or (NSF and ATP5MF and ATP5PB and ATP5PD and ATP5ME and ATP5MG and ATP5MC2 and ATP5PF) or (ATP5MG and NSF and ATP5PD and ATP5PB and ATP5MF and ATP5MC2 and ATP5PF and ATP5ME) or (ATP5MG and NSF and ATP5PD and ATP5MF and ATP5PB and ATP5PF and ATP5MC1 and ATP5ME) or (ATP5MG and ATP5MC2 and NSF and ATP5PD and ATP5MF and ATP5PF and ATP5ME and ATP5PB) or (ATP5MG and NSF and ATP5MC1 and ATP5MF and ATP5PD and ATP5PF and ATP5ME and ATP5PB) or (NSF and ATP5PF and ATP5PD and ATP5ME and ATP5PB and ATP5MG and ATP5MC2 and ATP5MF)or (ATP5MG and NSF and ATP5PD and ATP5MF and ATP5MC2 and ATP5PB and ATP5PF and ATP5ME) or (ATP5MC3 and ATP5MG and NSF and ATP5PD and ATP5PB and ATP5PF and ATP5MF and ATP5ME) or (ATP5MG and NSF and ATP5MC1 and ATP5PB and ATP5PF and ATP5PD and ATP5MF and ATP5ME) or (ATP5MG and NSF and ATP5PD and ATP5MF and ATP5MC1 and ATP5PF and ATP5ME and ATP5PB) or (ATP5MC3 and ATP5MG and NSF and ATP5PD and ATP5MF and ATP5PF and ATP5ME and ATP5PB) or (NSF and ATP5PB and ATP5PD and ATP5ME and ATP5MG and ATP5MC2 and ATP5MF and ATP5PF) or (ATP5MC3 and ATP5MG and NSF and ATP5PD and ATP5PF and ATP5MF and ATP5ME and ATP5PB) or (ATP5MG and NSF and ATP5PD and ATP5MF and ATP5MC3 and ATP5PF and ATP5ME and ATP5PB) or (ATP5MG and NSF and ATP5PD and ATP5PB and ATP5MF and ATP5MC3 and ATP5PF and ATP5ME) or (ATP5MG and NSF and ATP5PD and ATP5PF and ATP5MF and ATP5ME and ATP5MC3 and ATP5PB) or (ATP5MG and NSF and ATP5PD and ATP5MF and ATP5PB and ATP5PF and ATP5ME and ATP5MC3) or (NSF and ATP5PB and ATP5PD and ATP5ME and ATP5MG and ATP5MF and ATP5PF and ATP5MC3) or (NSF and ATP5MF and ATP5PB and ATP5PD and ATP5PF and ATP5ME and ATP5MG and ATP5MC2) or (ATP5MG and NSF and ATP5MC1 and ATP5PD and ATP5MF and ATP5PF and ATP5ME and ATP5PB) or (NSF and ATP5PB and ATP5PD and ATP5PF and ATP5MC1 and ATP5ME and ATP5MG and ATP5MF) or (ATP5MG and NSF and ATP5MC1 and ATP5PD and ATP5PB and ATP5MF and ATP5PF and ATP5ME) or (ATP5MG and NSF and ATP5PD and ATP5MF and ATP5PF and ATP5MC2 and ATP5ME and ATP5PB) or (ATP5MG and NSF and ATP5MC1 and ATP5PD and ATP5PB and ATP5MF and ATP5PF and ATP5ME) or (NSF and ATP5PB and ATP5PD and ATP5PF and ATP5ME and ATP5MC3 and ATP5MG and ATP5MF) or (NSF and ATP5PD and ATP5ME and ATP5MC3 and ATP5PB and ATP5MG and ATP5MF and ATP5PF) or (ATP5MG and NSF and ATP5MC1 and ATP5PD and ATP5MF and ATP5PF and ATP5ME and ATP5PB) or (NSF and ATP5PB and ATP5PF and ATP5PD and ATP5ME and ATP5MG and ATP5MF and ATP5MC3) or (ATP5MG and NSF and ATP5PD and ATP5MC2 and ATP5PB and ATP5MF and ATP5PF and ATP5ME) or (NSF and ATP5PD and ATP5ME and ATP5MC3 and ATP5PB and ATP5MG and ATP5PF and ATP5MF) or (ATP5MG and NSF and ATP5PD and ATP5MF and ATP5PB and ATP5MC3 and ATP5PF and ATP5ME) or (ATP5MC3 and ATP5MG and NSF and ATP5PD and ATP5MF and ATP5PB and ATP5PF and ATP5ME) or (ATP5MG and NSF and ATP5PD and ATP5PB and ATP5MF and ATP5MC3 and ATP5PF and ATP5ME) or (ATP5MC2 and NSF and ATP5MF and ATP5PD and ATP5PF and ATP5ME and ATP5PB and ATP5MG) or (ATP5MG and NSF and ATP5PD and ATP5MF and ATP5PB and ATP5MC3 and ATP5PF and ATP5ME) or (NSF and ATP5PB and ATP5PD and ATP5ME and ATP5MC3 and ATP5MG and ATP5MF and ATP5PF) or (ATP5MC3 and ATP5MG and NSF and ATP5PD and ATP5MF and ATP5PB and ATP5PF and ATP5ME) or (ATP5MG and NSF and ATP5PD and ATP5MF and ATP5PF and ATP5MC1 and ATP5ME and ATP5PB) or (ATP5MG and NSF and ATP5PD and ATP5MF and ATP5PB and ATP5PF and ATP5MC1 and ATP5ME)or (NSF and ATP5PB and ATP5PD and ATP5MC1 and ATP5ME and ATP5MG and ATP5PF and ATP5MF) or (ATP5MG and NSF and ATP5PD and ATP5MF and ATP5PB and ATP5PF and ATP5MC1 and ATP5ME) or (ATP5MG and ATP5MC2 and NSF and ATP5PD and ATP5MF and ATP5PF and ATP5ME and ATP5PB) or (ATP5MG and NSF and ATP5PD and ATP5MF and ATP5MC3 and ATP5PF and ATP5ME and ATP5PB) or (ATP5MG and NSF and ATP5PD and ATP5MF and ATP5PB and ATP5MC2 and ATP5PF and ATP5ME) or (ATP5MG and NSF and ATP5PD and ATP5MF and ATP5MC2 and ATP5PF and ATP5ME and ATP5PB) or (ATP5MG and NSF and ATP5PD and ATP5PB and ATP5PF and ATP5MF and ATP5MC3 and ATP5ME) or (ATP5MG and ATP5MC2 and NSF and ATP5PD and ATP5PB and ATP5PF and ATP5MF and ATP5ME) or (ATP5MC3 and ATP5MG and NSF and ATP5PD and ATP5MF and ATP5PB and ATP5PF and ATP5ME) or (ATP5MC3 and NSF and ATP5PF and ATP5PB and ATP5PD and ATP5ME and ATP5MG and ATP5MF) or (NSF and ATP5PD and ATP5ME and ATP5MC3 and ATP5PB and ATP5MG and ATP5MF and ATP5PF) or (ATP5MC2 and NSF and ATP5PB and ATP5PF and ATP5PD and ATP5ME and ATP5MG and ATP5MF)or (ATP5MG and NSF and ATP5MC1 and ATP5MF and ATP5PD and ATP5PF and ATP5ME and ATP5PB) or (ATP5MC3 and NSF and ATP5MF and ATP5PB and ATP5PD and ATP5ME and ATP5MG and ATP5PF) or (NSF and ATP5MF and ATP5PB and ATP5PD and ATP5ME and ATP5MG and ATP5MC2 and ATP5PF) or (ATP5MG and NSF and ATP5MC1 and ATP5MF and ATP5PB and ATP5PD and ATP5PF and ATP5ME) or (ATP5MG and NSF and ATP5MC1 and ATP5MF and ATP5PB and ATP5PD and ATP5PF and ATP5ME) or (ATP5MG and NSF and ATP5MC1 and ATP5PD and ATP5MF and ATP5PB and ATP5PF and ATP5ME) or (ATP5MC3 and NSF and ATP5MF and ATP5PD and ATP5ME and ATP5PB and ATP5MG and ATP5PF) or (ATP5MC2 and NSF and ATP5PB and ATP5PF and ATP5PD and ATP5ME and ATP5MG and ATP5MF) or (ATP5MC3 and NSF and ATP5PB and ATP5PD and ATP5ME and ATP5MG and ATP5MF and ATP5PF) or (NSF and ATP5PD and ATP5MC1 and ATP5ME and ATP5PB and ATP5MG and ATP5MF and ATP5PF) or (ATP5MG and NSF and ATP5MC1 and ATP5PB and ATP5PD and ATP5MF and ATP5PF and ATP5ME) or (NSF and ATP5PB and ATP5PD and ATP5ME and ATP5MG and ATP5MC2 and ATP5PF and ATP5MF) or (NSF and ATP5PD and ATP5ME and ATP5MC3 and ATP5PB and ATP5MG and ATP5PF and ATP5MF) or (ATP5MC2 and NSF and ATP5PB and ATP5PD and ATP5ME and ATP5MG and ATP5MF and ATP5PF) or (NSF and ATP5MF and ATP5PF and ATP5PB and ATP5PD and ATP5ME and ATP5MG and ATP5MC2) or (NSF and ATP5PB and ATP5PD and ATP5MC1 and ATP5ME and ATP5MG and ATP5MF and ATP5PF) or (NSF and ATP5PB and ATP5PD and ATP5ME and ATP5MG and ATP5MF and ATP5PF and ATP5MC3) or (NSF and ATP5PF and ATP5PD and ATP5MC1 and ATP5ME and ATP5PB and ATP5MG and ATP5MF) or (ATP5MG and NSF and ATP5MC1 and ATP5PD and ATP5PF and ATP5MF and ATP5ME and ATP5PB) or (ATP5MG and NSF and ATP5PD and ATP5MF and ATP5PB and ATP5MC3 and ATP5PF and ATP5ME) or (ATP5MG and NSF and ATP5MC1 and ATP5PD and ATP5PF and ATP5PB and ATP5MF and ATP5ME) or (ATP5MG and NSF and ATP5PD and ATP5MF and ATP5PB and ATP5MC2 and ATP5PF and ATP5ME) or (ATP5MC2 and NSF and ATP5PB and ATP5PD and ATP5PF and ATP5ME and ATP5MG and ATP5MF) or (ATP5MG and NSF and ATP5MC1 and ATP5MF and ATP5PD and ATP5PF and ATP5ME and ATP5PB) or (ATP5MC3 and ATP5MG and NSF and ATP5PD and ATP5PB and ATP5PF and ATP5MF and ATP5ME) or (ATP5MG and NSF and ATP5PD and ATP5PB and ATP5PF and ATP5MF and ATP5MC1 and ATP5ME) or (ATP5MC3 and ATP5MG and NSF and ATP5PD and ATP5PB and ATP5MF and ATP5PF and ATP5ME) or (ATP5MC2 and NSF and ATP5PD and ATP5ME and ATP5PB and ATP5MG and ATP5MF and ATP5PF) or (ATP5MG and NSF and ATP5PD and ATP5PF and ATP5MF and ATP5MC1 and ATP5ME and ATP5PB) or (NSF and ATP5PD and ATP5ME and ATP5PB and ATP5MG and ATP5MF and ATP5PF and ATP5MC3) or (ATP5MG and NSF and ATP5PD and ATP5MF and ATP5PF and ATP5ME and ATP5MC3 and ATP5PB) or (ATP5MG and ATP5MC2 and NSF and ATP5PD and ATP5MF and ATP5PB and ATP5PF and ATP5ME) or (ATP5MC3 and ATP5MG and NSF and ATP5PD and ATP5MF and ATP5PF and ATP5ME and ATP5PB) or (NSF and ATP5PB and ATP5PD and ATP5PF and ATP5MC1 and ATP5ME and ATP5MG and ATP5MF) or (ATP5MG and NSF and ATP5PD and ATP5PB and ATP5MF and ATP5PF and ATP5MC3 and ATP5ME) or (ATP5MG and NSF and ATP5MC1 and ATP5PD and ATP5PB and ATP5MF and ATP5PF and ATP5ME) or (ATP5MG and ATP5MC2 and NSF and ATP5PD and ATP5MF and ATP5PB and ATP5PF and ATP5ME) or (ATP5MG and NSF and ATP5PD and ATP5MF and ATP5PB and ATP5MC2 and ATP5PF and ATP5ME) or (NSF and ATP5MF and ATP5PB and ATP5PF and ATP5PD and ATP5MC1 and ATP5ME and ATP5MG) or (ATP5MG and NSF and ATP5MC1 and ATP5PB and ATP5PD and ATP5PF and ATP5MF and ATP5ME) or (ATP5MG and NSF and ATP5PD and ATP5PB and ATP5MF and ATP5PF and ATP5ME and ATP5MC3) or (ATP5MC3 and ATP5MG and NSF and ATP5PD and ATP5PB and ATP5MF and ATP5PF and ATP5ME) or (ATP5MG and NSF and ATP5PD and ATP5MC2 and ATP5PF and ATP5MF and ATP5ME and ATP5PB) or (ATP5MG and NSF and ATP5MC1 and ATP5MF and ATP5PB and ATP5PD and ATP5PF and ATP5ME) or (ATP5MG and NSF and ATP5MC1 and ATP5MF and ATP5PB and ATP5PD and ATP5PF and ATP5ME) or (ATP5MG and NSF and ATP5PD and ATP5MF and ATP5MC2 and ATP5PF and ATP5ME and ATP5PB) or (ATP5MG and NSF and ATP5PD and ATP5MF and ATP5PB and ATP5PF and ATP5ME and ATP5MC3) or (ATP5MC3 and ATP5MG and NSF and ATP5PD and ATP5MF and ATP5PF and ATP5ME and ATP5PB) or (ATP5MC2 and NSF and ATP5PB and ATP5PD and ATP5ME and ATP5MG and ATP5PF and ATP5MF) or (NSF and ATP5MF and ATP5PB and ATP5PD and ATP5PF and ATP5MC1 and ATP5ME and ATP5MG) or (NSF and ATP5MF and ATP5PD and ATP5PF and ATP5ME and ATP5PB and ATP5MG and ATP5MC3) or (ATP5MG and NSF and ATP5PD and ATP5MF and ATP5PB and ATP5PF and ATP5ME and ATP5MC3) or (ATP5MG and NSF and ATP5PD and ATP5PB and ATP5MF and ATP5MC2 and ATP5PF and ATP5ME) or (ATP5MG and NSF and ATP5PD and ATP5MF and ATP5PF and ATP5MC1 and ATP5ME and ATP5PB) or (ATP5MG and NSF and ATP5PD and ATP5MF and ATP5PB and ATP5MC3 and ATP5PF and ATP5ME) or (ATP5MC3 and ATP5MG and NSF and ATP5PD and ATP5PF and ATP5MF and ATP5ME and ATP5PB) or (ATP5MC3 and ATP5MG and NSF and ATP5PD and ATP5MF and ATP5PB and ATP5PF and ATP5ME) or (ATP5MG and ATP5MC2 and NSF and ATP5PD and ATP5MF and ATP5PF and ATP5ME and ATP5PB) or (ATP5MC3 and NSF and ATP5PB and ATP5PD and ATP5PF and ATP5ME and ATP5MG and ATP5MF) or (ATP5MC3 and NSF and ATP5PB and ATP5PD and ATP5ME and ATP5MG and ATP5MF and ATP5PF) or (NSF and ATP5MF and ATP5PB and ATP5PD and ATP5ME and ATP5MG and ATP5MC2 and ATP5PF) or (NSF and ATP5PB and ATP5PD and ATP5PF and ATP5ME and ATP5MC3 and ATP5MG and ATP5MF) or (ATP5MG and NSF and ATP5PD and ATP5MF and ATP5PB and ATP5PF and ATP5ME and ATP5MC3) or (ATP5MG and ATP5MC2 and NSF and ATP5PD and ATP5MF and ATP5PF and ATP5ME and ATP5PB) or (ATP5MG and NSF and ATP5PD and ATP5PB and ATP5MF and ATP5PF and ATP5ME and ATP5MC3) or (NSF and ATP5MF and ATP5PB and ATP5PD and ATP5PF and ATP5MC1 and ATP5ME and ATP5MG) or (ATP5MC2 and NSF and ATP5PB and ATP5PD and ATP5PF and ATP5ME and ATP5MG and ATP5MF) or (ATP5MG and NSF and ATP5PD and ATP5MC2 and ATP5PF and ATP5MF and ATP5ME and ATP5PB) or (ATP5MG and NSF and ATP5MC1 and ATP5PD and ATP5PB and ATP5MF and ATP5PF and ATP5ME) or (ATP5MG and ATP5MC2 and NSF and ATP5PD and ATP5PB and ATP5MF and ATP5PF and ATP5ME) or (NSF and ATP5MF and ATP5PB and ATP5PD and ATP5ME and ATP5MG and ATP5MC2 and ATP5PF) or (ATP5MC3 and NSF and ATP5PF and ATP5PD and ATP5ME and ATP5PB and ATP5MG and ATP5MF) or (ATP5MG and NSF and ATP5MC1 and ATP5PB and ATP5PD and ATP5PF and ATP5MF and ATP5ME) or (ATP5MG and NSF and ATP5MC1 and ATP5PD and ATP5MF and ATP5PB and ATP5PF and ATP5ME) or (ATP5MG and NSF and ATP5MC1 and ATP5PB and ATP5MF and ATP5PD and ATP5PF and ATP5ME) or (ATP5MG and NSF and ATP5PD and ATP5PB and ATP5PF and ATP5MF and ATP5MC1 and ATP5ME) or (ATP5MG and NSF and ATP5PD and ATP5MF and ATP5PB and ATP5PF and ATP5ME and ATP5MC3) or (ATP5MC2 and NSF and ATP5MF and ATP5PB and ATP5PD and ATP5PF and ATP5ME and ATP5MG) or (NSF and ATP5PF and ATP5PD and ATP5ME and ATP5PB and ATP5MG and ATP5MC2 and ATP5MF) or (ATP5MG and NSF and ATP5MC1 and ATP5MF and ATP5PD and ATP5PF and ATP5ME and ATP5PB) or (ATP5MG and NSF and ATP5PD and ATP5PB and ATP5MC2 and ATP5MF and ATP5PF and ATP5ME) or (ATP5MC3 and ATP5MG and NSF and ATP5PD and ATP5MF and ATP5PB and ATP5PF and ATP5ME) or (NSF and ATP5PD and ATP5ME and ATP5PB and ATP5MG and ATP5MF and ATP5MC3 and ATP5PF) or (ATP5MG and ATP5MC2 and NSF and ATP5PD and ATP5MF and ATP5PF and ATP5ME and ATP5PB) or (ATP5MC2 and NSF and ATP5PB and ATP5PD and ATP5ME and ATP5MG and ATP5MF and ATP5PF) or (NSF and ATP5MF and ATP5PB and ATP5PD and ATP5PF and ATP5ME and ATP5MG and ATP5MC3) or (ATP5MG and NSF and ATP5PD and ATP5PB and ATP5MF and ATP5MC3 and ATP5PF and ATP5ME) or (ATP5MC2 and NSF and ATP5PB and ATP5PD and ATP5ME and ATP5MG and ATP5MF and ATP5PF) or (NSF and ATP5PF and ATP5PD and ATP5ME and ATP5MC3 and ATP5PB and ATP5MG and ATP5MF) or (ATP5MC2 and NSF and ATP5MF and ATP5PF and ATP5PD and ATP5ME and ATP5PB and ATP5MG) or (NSF and ATP5PB and ATP5PD and ATP5ME and ATP5MG and ATP5MC2 and ATP5PF and ATP5MF) or (ATP5MG and NSF and ATP5MC1 and ATP5PD and ATP5PF and ATP5MF and ATP5ME and ATP5PB) or (ATP5MC2 and NSF and ATP5PD and ATP5ME and ATP5PB and ATP5MG and ATP5MF and ATP5PF) or (NSF and ATP5PB and ATP5PD and ATP5PF and ATP5ME and ATP5MG and ATP5MC3 and ATP5MF) or (NSF and ATP5MF and ATP5PB and ATP5PF and ATP5PD and ATP5ME and ATP5MG and ATP5MC2) or (NSF and ATP5MF and ATP5PD and ATP5PF and ATP5ME and ATP5PB and ATP5MG and ATP5MC2) or (NSF and ATP5PD and ATP5PF and ATP5MC1 and ATP5ME and ATP5PB and ATP5MG and ATP5MF) or (ATP5MC3 and ATP5MG and NSF and ATP5PD and ATP5MF and ATP5PB and ATP5PF and ATP5ME) or (ATP5MG and NSF and ATP5MC1 and ATP5PD and ATP5PF and

Subsystem: Transport